Amino Acid Metabolism in an organism or community that the file does not name
Subsystem of SRR9205718.asm1 (Gibbons-Lab/2021_microbiome_course_data), a genome-scale metabolic model of an organism or community that the file does not name. It holds 54 reactions and 24 genes.
The model file names no subsystems; reactions are grouped by the subsystem or pathway that their identifiers have in BiGG, VMH, KEGG or MetaCyc, so a group may be only a fragment of its pathway.

reaction | equation | compartment | EC | gene rule | PMID
2-Acetolactate methylmutase | (S)-2-Acetolactate → 2-Oxo-3-hydroxyisovalerate | cytosol | - | k141_43_139 | -
(R)-2,3-Dihydroxy-3-methylbutanoate:NADP+ oxidoreductase | (R)-2,3-Dihydroxy-3-methylbutanoate + NADP+ ⇌ 2-Oxo-3-hydroxyisovalerate + H+ + NADPH | cytosol | - | k141_43_139 | -
2 methylbutanal dehydrogenase acid forming | 2 methylbutyraldehyde + H2O + NAD+ ⇌ 2 methyl butanoic acid + 2 H+ + NADH | cytosol | - | - | -
2 methylbutanoic acid transport H symport | 2 methyl butanoic acid [cytosol] + H+ [cytosol] ⇌ 2 methyl butanoic acid [extracellular space] + H+ [extracellular space] | several | - | - | -
Acetolactate synthase | (S)-2-Acetolactate + Thiamine diphosphate ⇌ Hydroxy ethyl Thiamin diphosphate + Pyruvate | cytosol | 2.2.1.6 | k141_43_142 | -
O3-Acetyl-L-serine acetate-lyase (adding hydrogen sulfide) | O-Acetyl-L-serine + Reduced thioredoxin + Thiosulfate → Acetate + L-Cysteine + Sulfite + Oxidized thioredoxin + H+ | cytosol | - | k141_16_120 | -
Aspartate transaminase | 2-Oxoglutarate + L-Cysteine → L-Glutamate + Mercaptopyruvate | cytosol | - | k141_84_6 | -
Aminopeptidase | Ala L glu L + H2O ⇌ L-Alanine + L-Glutamate | cytosol | - | k141_43_74 | -
L-alanine dehydrogenase | L-Alanine + H2O + NAD+ → H+ + NADH + Ammonium + Pyruvate | cytosol | 1.4.1.1 | k141_37_14 | -
Aminopeptidase | Ala-Gln + H2O ⇌ L-Alanine + L-Glutamine | cytosol | - | k141_43_74 | -
Aminopeptidase | Ala L asp L + H2O ⇌ L-Alanine + L-Aspartate | cytosol | - | k141_43_74 | -
Aminopeptidase | H2O + H+ + Met L ala L C8H16N2O3S ⇌ L-Alanine + L-Methionine | cytosol | - | k141_43_74 | -
Aminopeptidase | Ala-L-Thr-L + H2O ⇌ L-Alanine + L-Threonine | cytosol | - | k141_43_74 | -
Aminopeptidase | L-alanylglycine + H2O ⇌ L-Alanine + Glycine | cytosol | - | k141_43_74 | -
Aminopeptidase | Ala-Leu + H2O ⇌ L-Alanine + L-Leucine | cytosol | - | k141_43_74 | -
Aminopeptidase | Ala-His + H2O ⇌ L-Alanine + L-Histidine | cytosol | - | k141_43_74 | -
Gly-Leu aminopeptidase | Gly-Leu + H2O ⇌ Glycine + L-Leucine + H+ | cytosol | - | k141_43_74 | -
Aminopeptidase | Gly asn L + H2O ⇌ L-Asparagine + Glycine | cytosol | - | k141_43_74 | -
Aminopeptidase | Gly asp L + H2O ⇌ L-Aspartate + Glycine | cytosol | - | k141_43_74 | -
Argininosuccinate synthase, reversible | L-Aspartate + ATP + L-Citrulline → AMP + N(omega)-(L-Arginino)succinate + Diphosphate + H+ | cytosol | - | k141_67_274 | -
L-Aspartate 2-oxoglutarate aminotransferase | L-Arogenate + Oxaloacetate ⇌ L-Aspartate + Prephenate + H+ | cytosol | - | k141_122_103 | -
Aminopeptidase | Gly-Gln + H2O ⇌ L-Glutamine + Glycine | cytosol | - | k141_43_74 | -
Carbamoyl-phosphate synthase (glutamine-hydrolysing) | 2 ATP + L-Glutamine + H2O + Bicarbonate → 2 ADP + Carbamoyl phosphate + L-Glutamate + 2 H+ + Phosphate | cytosol | - | k141_122_113 and k141_122_114 | -
Aminopeptidase | Gly glu L + H2O ⇌ L-Glutamate + Glycine | cytosol | - | k141_43_74 | -
Aminopeptidase | Gly-Met + H2O ⇌ Glycine + L-Methionine | cytosol | - | k141_43_74 | -
Gly-Cys aminopeptidase | Gly-Cys + H2O ⇌ L-Cysteine + Glycine + H+ | cytosol | - | k141_43_74 | -
Gly-Phe aminopeptidase | Gly-Phe + H2O ⇌ Glycine + L-Phenylalanine + H+ | cytosol | - | k141_43_74 | -
Gly-Try aminopeptidase | Gly-Tyr + H2O ⇌ Glycine + L-Tyrosine + H+ | cytosol | - | k141_43_74 | -
Aminopeptidase | Gly pro L C7H12N2O3 + H2O → Glycine + H+ + L-Proline | cytosol | - | k141_43_74 | -
Aminopeptidase | H2O + Lysine-glutamine-glycine tripeptide → L-Glutamate + Glycine + L-Lysine | cytosol | - | k141_43_74 | -
Aminopeptidase | Glycine-glycine-glutamine tripeptide + H2O → L-Glutamine + 2 Glycine | cytosol | - | k141_43_74 | -
Aminopeptidase | H2O + Serine-glutamine-glycine tripeptide → L-Glutamate + Glycine + L-Serine | cytosol | - | k141_43_74 | -
Aspartate-semialdehyde dehydrogenase | 4-Phospho-L-aspartate + NADPH + H+ ⇌ L-Aspartate 4-semialdehyde + NADP+ + Phosphate | cytosol | - | k141_67_147 | -
Carboxyspermidine dehydrogenase | L-Aspartate 4-semialdehyde + H+ + NADPH + Putrescine → Carboxyspermidine + H2O + NADP+ | cytosol | 1.5.1.43 | k141_68_74 | -
Carboxynorspermidine decarboxylase | Carboxyspermidine + H+ → CO2 + Spermidine | cytosol | 4.1.1.96 | k141_122_272 | -
Chorismate synthase | 5-O-(1-Carboxyvinyl)-3-phosphoshikimate → Chorismate + Phosphate | cytosol | - | k141_43_149 | -
Cystathionine gamma-lyase | O-Acetyl-L-serine + L-Homocysteine → Acetate + L-Cystathionine + H+ | cytosol | - | k141_155_77 | -
3-deoxy-D-arabino-heptulosonate 7-phosphate synthetase | D-Erythrose 4-phosphate + H2O + Phosphoenolpyruvate → 2-Dehydro-3-deoxy-D-arabino-heptonate 7-phosphate + Phosphate | cytosol | - | k141_40_99 | -
Homocitrate synthase | Acetyl-CoA + 2-Oxoglutarate + H2O + 2 H+ → CoA + 2 Hydroxybutane 1 2 4 tricarboxylate C7H7O7 | cytosol | - | k141_77_2 or k141_77_5 | -
3-isopropylmalate dehydrogenase | 3-Carboxy-2-hydroxy-4-methylpentanoate + NAD+ → (2S)-2-isopropyl-3-oxosuccinate + H+ + NADH | cytosol | - | k141_77_6 | -
(2S)-2-isopropyl-3-oxosuccinate decarboxylation (spontaneous) | (2S)-2-isopropyl-3-oxosuccinate + H+ → 4-Methyl-2-oxopentanoate + CO2 | cytosol | - | - | -
LL-diaminopimelate aminotransferase | LL-2,6-Diaminoheptanedioate + 2-Oxoglutarate → L-Glutamate + H2O + H+ + 2,3,4,5-Tetrahydrodipicolinate | cytosol | 2.6.1.83 | k141_122_103 | -
L-Histidinol NAD oxidoreductase | L-Histidinol + NAD+ → H+ + L-Histidinal + NADH | cytosol | - | k141_57_29 | -
L-Histidinal NAD oxidoreductase | H2O + L-Histidinal + NAD+ → 2 H+ + L-Histidine + NADH | cytosol | - | k141_57_29 | -
Phosphoribosyl-ATP pyrophosphatase | H2O + 1-(5-Phosphoribosyl)-ATP → Diphosphate + 1-(5-Phosphoribosyl)-AMP + H+ | cytosol | - | k141_41_22 | -
2 oxobutanoyl coa phosphotransacetylation | 2-Methylbutanoyl-CoA + Phosphate → 2 methylbutanoyl p + CoA | cytosol | - | k141_67_174 | -
2 methylbutanoyl p acyl kinase | 2 methylbutanoyl p + ADP → 2 methyl butanoic acid + ATP | cytosol | - | k141_67_175 | -
Isovaleryl coa phosphotransacetylation | Isovaleryl-CoA + Phosphate → CoA + Isovaleryl phosphate | cytosol | - | k141_67_174 | -
Isovaleryl p acyl kinase | ADP + Isovaleryl phosphate → 3 methylbutanoic acid + ATP | cytosol | - | k141_67_175 | -
Isobutyryl phosphotransacetylase | Isobutyryl-CoA + Phosphate → CoA + Isobutyryl phosphate | cytosol | - | k141_67_174 | -
Isobutyryl p acyl kinase | ADP + Isobutyryl phosphate → 2 methylpropanoic acid + ATP | cytosol | - | k141_67_175 | -
2 methylpropanoic acid transport H symport | 2 methylpropanoic acid [cytosol] + H+ [cytosol] ⇌ 2 methylpropanoic acid [extracellular space] + H+ [extracellular space] | several | - | - | -
Shikimate kinase | ATP + Shikimate → ADP + Shikimate 5-phosphate + H+ | cytosol | - | k141_93_79 | -
Phosphoserine:homoserine phosphotransferase | L-Homoserine + O-Phospho-L-serine → O-Phospho-L-homoserine + L-Serine | cytosol | - | - | -